# Biosynthesis of secondary metabolites - Microbacterium albipurpureum (part 1 of 2)
KEGG pathway malp01110
Organism: Microbacterium albipurpureum (Prokaryotes > Bacteria > Actinomycetota > Microbacterium)
The steps and any description are KEGG's general ones. This genome's genes are matched to them by orthology.
Class: Pathway map

[Valine/isoleucine biosynthesis, pyruvate => valine / 2-oxobutanoate => isoleucine (module M00019, complete in this genome)]
(1) Pyruvate <=> (S)-2-Acetolactate. (S)-2-Acetolactate + CO2 <=> 2 Pyruvate (R00226, EC 2.2.1.6). Catalysed by acetolactate synthase I/II/III large subunit: QSU92_00905, QSU92_06105, QSU92_09740; acetolactate synthase I/III small subunit: ilvN (QSU92_00900).
(2) (S)-2-Acetolactate <=> 3-Hydroxy-3-methyl-2-oxobutanoic acid (R05071, EC 1.1.1.86). Catalysed by ketol-acid reductoisomerase: ilvC (QSU92_00895).
(3) 3-Hydroxy-3-methyl-2-oxobutanoic acid <=> (R)-2,3-Dihydroxy-3-methylbutanoate. (R)-2,3-Dihydroxy-3-methylbutanoate + NADP+ <=> 3-Hydroxy-3-methyl-2-oxobutanoic acid + NADPH + H+ (R04440, EC 1.1.1.86). Catalysed by ketol-acid reductoisomerase: ilvC.
* Alternative to steps 2-3: (S)-2-Acetolactate => (R)-2,3-Dihydroxy-3-methylbutanoate. (R)-2,3-Dihydroxy-3-methylbutanoate + NADP+ <=> (S)-2-Acetolactate + NADPH + H+ (R04439, EC 1.1.1.86). Catalysed by ketol-acid reductoisomerase: ilvC.
(4) (R)-2,3-Dihydroxy-3-methylbutanoate <=> 3-Methyl-2-oxobutanoic acid. (R)-2,3-Dihydroxy-3-methylbutanoate <=> 3-Methyl-2-oxobutanoic acid + H2O (R04441, EC 4.2.1.9). Catalysed by dihydroxy-acid dehydratase: ilvD (QSU92_00910), QSU92_05900.
(5) 3-Methyl-2-oxobutanoic acid <=> L-Valine. L-Valine + 2-Oxoglutarate <=> 3-Methyl-2-oxobutanoic acid + L-Glutamate (R01214, EC 2.6.1.42). Catalysed by branched-chain amino acid aminotransferase: QSU92_00855.
(6) New starting compound: 2-Oxobutanoate <=> (S)-2-Aceto-2-hydroxybutanoate. Pyruvate + 2-Oxobutanoate <=> (S)-2-Aceto-2-hydroxybutanoate + CO2 (R08648, EC 2.2.1.6). Catalysed by acetolactate synthase I/II/III large subunit: QSU92_00905, QSU92_06105, QSU92_09740; acetolactate synthase I/III small subunit: ilvN.
(7) (S)-2-Aceto-2-hydroxybutanoate <=> (R)-3-Hydroxy-3-methyl-2-oxopentanoate (R05069, EC 1.1.1.86). Catalysed by ketol-acid reductoisomerase: ilvC.
(8) (R)-3-Hydroxy-3-methyl-2-oxopentanoate <=> (R)-2,3-Dihydroxy-3-methylpentanoate. (R)-2,3-Dihydroxy-3-methylpentanoate + NADP+ <=> (R)-3-Hydroxy-3-methyl-2-oxopentanoate + NADPH + H+ (R05068, EC 1.1.1.86). Catalysed by ketol-acid reductoisomerase: ilvC.
(9) (R)-2,3-Dihydroxy-3-methylpentanoate <=> (S)-3-Methyl-2-oxopentanoic acid. (R)-2,3-Dihydroxy-3-methylpentanoate <=> (S)-3-Methyl-2-oxopentanoic acid + H2O (R05070, EC 4.2.1.9). Catalysed by dihydroxy-acid dehydratase: ilvD, QSU92_05900.
(10) (S)-3-Methyl-2-oxopentanoic acid <=> L-Isoleucine. L-Isoleucine + 2-Oxoglutarate <=> (S)-3-Methyl-2-oxopentanoic acid + L-Glutamate (R02199, EC 2.6.1.42). Catalysed by branched-chain amino acid aminotransferase: QSU92_00855.

[Histidine biosynthesis, PRPP => histidine (module M00026, complete in this genome)]
(1) 5-Phospho-alpha-D-ribose 1-diphosphate <=> 1-(5-Phospho-D-ribosyl)-ATP. 1-(5-Phospho-D-ribosyl)-ATP + Diphosphate <=> ATP + 5-Phospho-alpha-D-ribose 1-diphosphate (R01071, EC 2.4.2.17). Catalysed by ATP phosphoribosyltransferase: hisG (QSU92_17065).
(2) 1-(5-Phospho-D-ribosyl)-ATP <=> Phosphoribosyl-AMP. 1-(5-Phospho-D-ribosyl)-ATP + H2O <=> Phosphoribosyl-AMP + Diphosphate (R04035, EC 3.6.1.31). Catalysed by phosphoribosyl-ATP pyrophosphohydrolase: QSU92_17060.
(3) Phosphoribosyl-AMP <=> 5-(5-Phospho-D-ribosylaminoformimino)-1-(5-phosphoribosyl)-imidazole-4-carboxamide. Phosphoribosyl-AMP + H2O <=> 5-(5-Phospho-D-ribosylaminoformimino)-1-(5-phosphoribosyl)-imidazole-4-carboxamide (R04037, EC 3.5.4.19). Catalysed by phosphoribosyl-AMP cyclohydrolase: hisI (QSU92_17075).
(4) 5-(5-Phospho-D-ribosylaminoformimino)-1-(5-phosphoribosyl)-imidazole-4-carboxamide <=> N-(5'-Phospho-D-1'-ribulosylformimino)-5-amino-1-(5''-phospho-D-ribosyl)-4-imidazolecarboxamide (R04640, EC 5.3.1.16). Catalysed by phosphoribosyl isomerase A: priA (QSU92_15385).
(5) N-(5'-Phospho-D-1'-ribulosylformimino)-5-amino-1-(5''-phospho-D-ribosyl)-4-imidazolecarboxamide <=> D-erythro-1-(Imidazol-4-yl)glycerol 3-phosphate. N-(5'-Phospho-D-1'-ribulosylformimino)-5-amino-1-(5''-phospho-D-ribosyl)-4-imidazolecarboxamide + L-Glutamine <=> D-erythro-1-(Imidazol-4-yl)glycerol 3-phosphate + 1-(5'-Phosphoribosyl)-5-amino-4-imidazolecarboxamide + L-Glutamate (R04558, EC 4.3.2.10). Catalysed by imidazole glycerol-phosphate synthase subunit HisF: hisF (QSU92_17070); imidazole glycerol-phosphate synthase subunit HisH: hisH (QSU92_15380).
(6) D-erythro-1-(Imidazol-4-yl)glycerol 3-phosphate <=> 3-(Imidazol-4-yl)-2-oxopropyl phosphate. D-erythro-1-(Imidazol-4-yl)glycerol 3-phosphate <=> 3-(Imidazol-4-yl)-2-oxopropyl phosphate + H2O (R03457, EC 4.2.1.19). Catalysed by imidazoleglycerol-phosphate dehydratase: hisB (QSU92_15375).
(7) 3-(Imidazol-4-yl)-2-oxopropyl phosphate <=> L-Histidinol phosphate. L-Histidinol phosphate + 2-Oxoglutarate <=> 3-(Imidazol-4-yl)-2-oxopropyl phosphate + L-Glutamate (R03243, EC 2.6.1.9). Catalysed by histidinol-phosphate aminotransferase: QSU92_09805, QSU92_15370.
(8) L-Histidinol phosphate <=> L-Histidinol. L-Histidinol phosphate + H2O <=> L-Histidinol + Orthophosphate (R03013, EC 3.1.3.15). Catalysed by histidinol-phosphatase: QSU92_00970.
(9) L-Histidinol <=> L-Histidinal. L-Histidinol + NAD+ <=> L-Histidinal + NADH + H+ (R03012, EC 1.1.1.23). Catalysed by histidinol dehydrogenase: hisD (QSU92_15945).
(10) L-Histidinal <=> L-Histidine. L-Histidinal + H2O + NAD+ <=> L-Histidine + NADH + H+ (R01163, EC 1.1.1.23). Catalysed by histidinol dehydrogenase: hisD.

[C5 isoprenoid biosynthesis, non-mevalonate pathway (module M00096, complete in this genome)]
(1) D-Glyceraldehyde 3-phosphate + Pyruvate <=> 1-Deoxy-D-xylulose 5-phosphate. Pyruvate + D-Glyceraldehyde 3-phosphate <=> 1-Deoxy-D-xylulose 5-phosphate + CO2 (R05636, EC 2.2.1.7). Catalysed by 1-deoxy-D-xylulose-5-phosphate synthase: dxs (QSU92_16660).
(2) 1-Deoxy-D-xylulose 5-phosphate <=> 2-C-Methyl-D-erythritol 4-phosphate. 2-C-Methyl-D-erythritol 4-phosphate + NADP+ <=> 1-Deoxy-D-xylulose 5-phosphate + NADPH + H+ (R05688, EC 1.1.1.267). Catalysed by 1-deoxy-D-xylulose-5-phosphate reductoisomerase: dxr (QSU92_14945).
(3) 2-C-Methyl-D-erythritol 4-phosphate <=> 4-(Cytidine 5'-diphospho)-2-C-methyl-D-erythritol. 2-C-Methyl-D-erythritol 4-phosphate + CTP <=> 4-(Cytidine 5'-diphospho)-2-C-methyl-D-erythritol + Diphosphate (R05633, EC 2.7.7.60). Catalysed by 2-C-methyl-D-erythritol 4-phosphate cytidylyltransferase / 2-C-methyl-D-erythritol 2,4-cyclodiphosphate synthase: ispD (QSU92_03010).
(4) 4-(Cytidine 5'-diphospho)-2-C-methyl-D-erythritol <=> 2-Phospho-4-(cytidine 5'-diphospho)-2-C-methyl-D-erythritol. 4-(Cytidine 5'-diphospho)-2-C-methyl-D-erythritol + ATP <=> 2-Phospho-4-(cytidine 5'-diphospho)-2-C-methyl-D-erythritol + ADP (R05634, EC 2.7.1.148). Catalysed by 4-diphosphocytidyl-2-C-methyl-D-erythritol kinase: QSU92_02165.
(5) 2-Phospho-4-(cytidine 5'-diphospho)-2-C-methyl-D-erythritol <=> 2-C-Methyl-D-erythritol 2,4-cyclodiphosphate. 2-Phospho-4-(cytidine 5'-diphospho)-2-C-methyl-D-erythritol <=> 2-C-Methyl-D-erythritol 2,4-cyclodiphosphate + CMP (R05637, EC 4.6.1.12). Catalysed by 2-C-methyl-D-erythritol 4-phosphate cytidylyltransferase / 2-C-methyl-D-erythritol 2,4-cyclodiphosphate synthase: ispD.
(6) 2-C-Methyl-D-erythritol 2,4-cyclodiphosphate <=> 1-Hydroxy-2-methyl-2-butenyl 4-diphosphate. 2-C-Methyl-D-erythritol 2,4-cyclodiphosphate + 2 Reduced ferredoxin <=> 1-Hydroxy-2-methyl-2-butenyl 4-diphosphate + H2O + 2 Oxidized ferredoxin (R08689, EC 1.17.7.1). Catalysed by (E)-4-hydroxy-3-methylbut-2-enyl-diphosphate synthase: ispG (QSU92_14980). Alternatively: 1-Hydroxy-2-methyl-2-butenyl 4-diphosphate + H2O + Oxidized flavodoxin <=> 2-C-Methyl-D-erythritol 2,4-cyclodiphosphate + Reduced flavodoxin (R10859, EC 1.17.7.3). Catalysed by (E)-4-hydroxy-3-methylbut-2-enyl-diphosphate synthase: ispG.
(7) 1-Hydroxy-2-methyl-2-butenyl 4-diphosphate <=> Isopentenyl diphosphate. 1-Hydroxy-2-methyl-2-butenyl 4-diphosphate + 2 Reduced ferredoxin + 2 H+ <=> Isopentenyl diphosphate + 2 Oxidized ferredoxin + H2O (R05884, EC 1.17.7.4). Catalysed by 4-hydroxy-3-methylbut-2-en-1-yl diphosphate reductase: QSU92_01865.
(8) Isopentenyl diphosphate <=> Dimethylallyl diphosphate (R01123, EC 5.3.3.2). Catalysed by isopentenyl-diphosphate Delta-isomerase: idi (QSU92_01440).

[Siroheme biosynthesis, glutamyl-tRNA => siroheme (module M00846, complete in this genome)]
(1) L-Glutamyl-tRNA(Glu) <=> (S)-4-Amino-5-oxopentanoate. L-Glutamyl-tRNA(Glu) + NADPH + H+ <=> (S)-4-Amino-5-oxopentanoate + tRNA(Glu) + NADP+ (R04109, EC 1.2.1.70). Catalysed by glutamyl-tRNA reductase: QSU92_02255.
(2) (S)-4-Amino-5-oxopentanoate <=> 5-Aminolevulinate. 5-Aminolevulinate <=> (S)-4-Amino-5-oxopentanoate (R02272, EC 5.4.3.8). Catalysed by glutamate-1-semialdehyde 2,1-aminomutase: QSU92_02220.
(3) 5-Aminolevulinate <=> Porphobilinogen. 2 5-Aminolevulinate <=> Porphobilinogen + 2 H2O (R00036, EC 4.2.1.24). Catalysed by porphobilinogen synthase: hemB (QSU92_02225).
(4) Porphobilinogen <=> Hydroxymethylbilane. 4 Porphobilinogen + H2O <=> Hydroxymethylbilane + 4 Ammonia (R00084, EC 2.5.1.61). Catalysed by hydroxymethylbilane synthase: hemC (QSU92_02230).
(5) Hydroxymethylbilane <=> Uroporphyrinogen III. Hydroxymethylbilane <=> Uroporphyrinogen III + H2O (R03165, EC 4.2.1.75). Catalysed by uroporphyrinogen-III synthase: QSU92_11080.
(6) Uroporphyrinogen III <=> Precorrin 2. 2 S-Adenosyl-L-methionine + Uroporphyrinogen III <=> 2 S-Adenosyl-L-homocysteine + Precorrin 2 (R03194, EC 2.1.1.107). Catalysed by uroporphyrin-III C-methyltransferase / precorrin-2 dehydrogenase / sirohydrochlorin ferrochelatase: cobA (QSU92_04220).
(7) Precorrin 2 <=> Sirohydrochlorin. Precorrin 2 + NAD+ <=> Sirohydrochlorin + NADH + H+ (R03947, EC 1.3.1.76). Catalysed by uroporphyrin-III C-methyltransferase / precorrin-2 dehydrogenase / sirohydrochlorin ferrochelatase: cobA.
(8) Sirohydrochlorin <=> Siroheme. Siroheme + 2 H+ <=> Fe2+ + Sirohydrochlorin (R02864, EC 4.99.1.4). Catalysed by uroporphyrin-III C-methyltransferase / precorrin-2 dehydrogenase / sirohydrochlorin ferrochelatase: cobA.

[Threonine biosynthesis, aspartate => homoserine => threonine (module M00018, complete in this genome)]
(1) L-Aspartate <=> 4-Phospho-L-aspartate. ATP + L-Aspartate <=> ADP + 4-Phospho-L-aspartate (R00480, EC 2.7.2.4). Catalysed by aspartate kinase: QSU92_03290.
(2) 4-Phospho-L-aspartate <=> L-Aspartate 4-semialdehyde. L-Aspartate 4-semialdehyde + Orthophosphate + NADP+ <=> 4-Phospho-L-aspartate + NADPH + H+ (R02291, EC 1.2.1.11). Catalysed by aspartate-semialdehyde dehydrogenase: QSU92_03270.
(3) L-Aspartate 4-semialdehyde <=> L-Homoserine. L-Homoserine + NAD+ <=> L-Aspartate 4-semialdehyde + NADH + H+ (R01773, EC 1.1.1.3). Catalysed by homoserine dehydrogenase: QSU92_14770. Alternatively: L-Homoserine + NADP+ <=> L-Aspartate 4-semialdehyde + NADPH + H+ (R01775, EC 1.1.1.3). Catalysed by homoserine dehydrogenase: QSU92_14770.
(4) L-Homoserine <=> O-Phospho-L-homoserine. ATP + L-Homoserine <=> ADP + O-Phospho-L-homoserine (R01771, EC 2.7.1.39). Catalysed by homoserine kinase: thrB (QSU92_14780).
(5) O-Phospho-L-homoserine <=> L-Threonine. O-Phospho-L-homoserine + H2O <=> L-Threonine + Orthophosphate (R01466, EC 4.2.3.1). Catalysed by threonine synthase: thrC (QSU92_14775).

[Ornithine-ammonia cycle (module M00978, complete in this genome)]
(1) Ammonia <=> L-Glutamine. ATP + L-Glutamate + Ammonia <=> ADP + Orthophosphate + L-Glutamine (R00253, EC 6.3.1.2). Catalysed by glutamine synthetase: QSU92_07855, glnA (QSU92_17265), glnA (QSU92_17300).
(2) L-Glutamine <=> Carbamoyl phosphate. 2 ATP + L-Glutamine + HCO3- + H2O <=> 2 ADP + Orthophosphate + L-Glutamate + Carbamoyl phosphate (R00575, EC 6.3.5.5). Catalysed by carbamoyl-phosphate synthase large subunit: carB (QSU92_16980); carbamoyl-phosphate synthase small subunit: carA (QSU92_16975).
(3) Carbamoyl phosphate <=> L-Citrulline. Carbamoyl phosphate + L-Ornithine <=> Orthophosphate + L-Citrulline (R01398, EC 2.1.3.3). Catalysed by ornithine carbamoyltransferase: argF (QSU92_15495).
(4) L-Citrulline <=> N-(L-Arginino)succinate. ATP + L-Citrulline + L-Aspartate <=> AMP + Diphosphate + N-(L-Arginino)succinate (R01954, EC 6.3.4.5). Catalysed by argininosuccinate synthase: argG (QSU92_09065).
(5) N-(L-Arginino)succinate <=> L-Arginine. N-(L-Arginino)succinate <=> Fumarate + L-Arginine (R01086, EC 4.3.2.1). Catalysed by argininosuccinate lyase: argH (QSU92_15505).
(6) L-Arginine <=> CO2 + Ammonia. L-Arginine + 2 H2O <=> L-Ornithine + CO2 + 2 Ammonia (R13308, EC 3.5.3.27). Catalysed by arginine dihydrolase: QSU92_05995.

[Leucine biosynthesis, 2-oxoisovalerate => 2-oxoisocaproate (module M00432, complete in this genome)]
(1) 3-Methyl-2-oxobutanoic acid + Acetyl-CoA <=> alpha-Isopropylmalate. alpha-Isopropylmalate + CoA <=> Acetyl-CoA + 3-Methyl-2-oxobutanoic acid + H2O (R01213, EC 2.3.3.13). Catalysed by 2-isopropylmalate synthase: leuA (QSU92_00005).
(2) alpha-Isopropylmalate <=> (2R,3S)-3-Isopropylmalate. alpha-Isopropylmalate <=> 2-Isopropylmaleate + H2O (R03968, EC 4.2.1.33). Catalysed by 3-isopropylmalate/(R)-2-methylmalate dehydratase large subunit: leuC (QSU92_00785), leuC (QSU92_06265); 3-isopropylmalate/(R)-2-methylmalate dehydratase small subunit: leuD (QSU92_00780), leuD (QSU92_06270). Then: (2R,3S)-3-Isopropylmalate <=> 2-Isopropylmaleate + H2O (R04001, EC 4.2.1.33). Catalysed by 3-isopropylmalate/(R)-2-methylmalate dehydratase large subunit: leuC; 3-isopropylmalate/(R)-2-methylmalate dehydratase small subunit: leuD.
(3) (2R,3S)-3-Isopropylmalate => 4-Methyl-2-oxopentanoate. (2R,3S)-3-Isopropylmalate + NAD+ <=> (2S)-2-Isopropyl-3-oxosuccinate + NADH + H+ (R04426, EC 1.1.1.85). Catalysed by 3-isopropylmalate dehydrogenase: QSU92_00860. Then: 4-Methyl-2-oxopentanoate + CO2 <=> (2S)-2-Isopropyl-3-oxosuccinate (R01652). Non-enzymatic.

[dTDP-L-Rha biosynthesis, Glc-1P => dTDP-L-Rha (module M00793, complete in this genome)]
(1) D-Glucose 1-phosphate <=> dTDP-glucose. dTTP + D-Glucose 1-phosphate <=> Diphosphate + dTDP-glucose (R02328, EC 2.7.7.24). Catalysed by glucose-1-phosphate thymidylyltransferase: rfbA (QSU92_14270).
(2) dTDP-glucose <=> dTDP-4-oxo-6-deoxy-D-glucose. dTDP-glucose <=> dTDP-4-oxo-6-deoxy-D-glucose + H2O (R06513, EC 4.2.1.46). Catalysed by dTDP-glucose 4,6-dehydratase: rfbB (QSU92_14265).
(3) dTDP-4-oxo-6-deoxy-D-glucose <=> dTDP-4-dehydro-beta-L-rhamnose (R06514, EC 5.1.3.13). Catalysed by dTDP-4-dehydrorhamnose 3,5-epimerase/reductase: rfbD (QSU92_14260).
(4) dTDP-4-dehydro-beta-L-rhamnose <=> dTDP-L-rhamnose. dTDP-L-rhamnose + NADP+ <=> dTDP-4-dehydro-beta-L-rhamnose + NADPH + H+ (R02777, EC 1.1.1.133). Catalysed by dTDP-4-dehydrorhamnose 3,5-epimerase/reductase: rfbD.

[C10-C20 isoprenoid biosynthesis, bacteria (module M00364, complete in this genome)]
(1) Dimethylallyl diphosphate + Isopentenyl diphosphate <=> Geranyl diphosphate. Dimethylallyl diphosphate + Isopentenyl diphosphate <=> Diphosphate + Geranyl diphosphate (R01658, EC 2.5.1.1). Catalysed by geranylgeranyl diphosphate synthase, type I: QSU92_15825; geranylgeranyl diphosphate synthase, type II: QSU92_01445.
(2) Geranyl diphosphate + Isopentenyl diphosphate <=> trans,trans-Farnesyl diphosphate. Geranyl diphosphate + Isopentenyl diphosphate <=> Diphosphate + trans,trans-Farnesyl diphosphate (R02003, EC 2.5.1.10). Catalysed by geranylgeranyl diphosphate synthase, type I: QSU92_15825; geranylgeranyl diphosphate synthase, type II: QSU92_01445.
(3) trans,trans-Farnesyl diphosphate + Isopentenyl diphosphate <=> Geranylgeranyl diphosphate. trans,trans-Farnesyl diphosphate + Isopentenyl diphosphate <=> Diphosphate + Geranylgeranyl diphosphate (R02061, EC 2.5.1.29). Catalysed by geranylgeranyl diphosphate synthase, type I: QSU92_15825; geranylgeranyl diphosphate synthase, type II: QSU92_01445.

[Cysteine biosynthesis, serine => cysteine (module M00021, complete in this genome)]
(1) L-Serine <=> O-Acetyl-L-serine. L-Serine + Acetyl-CoA <=> O-Acetyl-L-serine + CoA (R00586, EC 2.3.1.30). Catalysed by serine O-acetyltransferase: cysE (QSU92_14805).
(2) O-Acetyl-L-serine + Hydrogen sulfide <=> L-Cysteine. O-Acetyl-L-serine + Hydrogen sulfide <=> L-Cysteine + Acetate (R00897, EC 2.5.1.47). Catalysed by cysteine synthase: cysK (QSU92_14810), cysK (QSU92_14815).

[Heme biosynthesis, plants and bacteria, glutamate => heme (module M00121, partly present)]
(1) L-Glutamate <=> L-Glutamyl-tRNA(Glu). tRNA(Glu) + L-Glutamate + ATP <=> L-Glutamyl-tRNA(Glu) + Diphosphate + AMP (R05578, EC 6.1.1.17). Catalysed by glutamyl-tRNA synthetase: gltX (QSU92_00840).
(2) L-Glutamyl-tRNA(Glu) <=> (S)-4-Amino-5-oxopentanoate. Reaction R04109 (QSU92_02255), as in step 1 of module M00846.
(3) (S)-4-Amino-5-oxopentanoate <=> 5-Aminolevulinate. Reaction R02272 (QSU92_02220), as in step 2 of module M00846.
(4) 5-Aminolevulinate <=> Porphobilinogen. Reaction R00036 (hemB), as in step 3 of module M00846.
(5) Porphobilinogen <=> Hydroxymethylbilane. Reaction R00084 (hemC), as in step 4 of module M00846.
(6) Hydroxymethylbilane <=> Uroporphyrinogen III. Reaction R03165 (QSU92_11080), as in step 5 of module M00846.
(7) Uroporphyrinogen III <=> Coproporphyrinogen III. Uroporphyrinogen III <=> Coproporphyrinogen III + 4 CO2 (R03197, EC 4.1.1.37). Catalysed by uroporphyrinogen decarboxylase: hemE (QSU92_02250).
(8) Coproporphyrinogen III <=> Protoporphyrinogen IX. Reaction R03220 or R06895. No gene is listed for this step.
(9) Protoporphyrinogen IX <=> Protoporphyrin. Protoporphyrinogen IX + 3 Oxygen <=> Protoporphyrin + 3 Hydrogen peroxide (R03222, EC 1.3.3.4). Catalysed by protoporphyrinogen/coproporphyrinogen III oxidase: QSU92_02245, QSU92_11060.
(10) Protoporphyrin <=> Heme. Protoporphyrin + Fe2+ <=> Heme + 2 H+ (R00310, EC 4.98.1.1). Catalysed by protoporphyrin/coproporphyrin ferrochelatase: QSU92_00335.

[Menaquinone biosynthesis, chorismate (+ polyprenyl-PP) => menaquinol (module M00116, partly present)]
(1) Chorismate <=> Isochorismate (R01717, EC 5.4.4.2). Catalysed by isochorismate synthase: QSU92_04355.
(2) Isochorismate <=> 2-Succinyl-5-enolpyruvyl-6-hydroxy-3-cyclohexene-1-carboxylate. Isochorismate + 2-Oxoglutarate <=> 2-Succinyl-5-enolpyruvyl-6-hydroxy-3-cyclohexene-1-carboxylate + CO2 (R08165, EC 2.2.1.9). Catalysed by 2-succinyl-5-enolpyruvyl-6-hydroxy-3-cyclohexene-1-carboxylate synthase: menD (QSU92_04385).
(3) 2-Succinyl-5-enolpyruvyl-6-hydroxy-3-cyclohexene-1-carboxylate <=> (1R,6R)-6-Hydroxy-2-succinylcyclohexa-2,4-diene-1-carboxylate. Reaction R08166. No gene is listed for this step.
(4) (1R,6R)-6-Hydroxy-2-succinylcyclohexa-2,4-diene-1-carboxylate <=> 2-Succinylbenzoate. 2-Succinylbenzoate + H2O <=> (1R,6R)-6-Hydroxy-2-succinylcyclohexa-2,4-diene-1-carboxylate (R04031, EC 4.2.1.113). Catalysed by o-succinylbenzoate synthase: QSU92_04430, menC (QSU92_10925).
(5) 2-Succinylbenzoate <=> 2-Succinylbenzoyl-CoA. ATP + 2-Succinylbenzoate + CoA <=> AMP + Diphosphate + 2-Succinylbenzoyl-CoA (R04030, EC 6.2.1.26). Catalysed by o-succinylbenzoate---CoA ligase: QSU92_04405.
(6) 2-Succinylbenzoyl-CoA <=> 1,4-Dihydroxy-2-naphthoyl-CoA. 2-Succinylbenzoyl-CoA <=> 1,4-Dihydroxy-2-naphthoyl-CoA + H2O (R07263, EC 4.1.3.36). Catalysed by naphthoate synthase: QSU92_04410.
(7) 1,4-Dihydroxy-2-naphthoyl-CoA <=> 1,4-Dihydroxy-2-naphthoate. 1,4-Dihydroxy-2-naphthoyl-CoA + H2O <=> 1,4-Dihydroxy-2-naphthoate + CoA (R07262, EC 3.1.2.28). Catalysed by 1,4-dihydroxy-2-naphthoyl-CoA hydrolase: QSU92_06355.
(8) 1,4-Dihydroxy-2-naphthoate + all-trans-Polyprenyl diphosphate <=> Demethylmenaquinol. all-trans-Polyprenyl diphosphate + 1,4-Dihydroxy-2-naphthoate <=> Demethylmenaquinol + Diphosphate + CO2 (R10757, EC 2.5.1.74). Catalysed by 1,4-dihydroxy-2-naphthoate polyprenyltransferase: QSU92_04400.
(9) Demethylmenaquinol <=> Menaquinol. Demethylmenaquinol + S-Adenosyl-L-methionine <=> Menaquinol + S-Adenosyl-L-homocysteine (R09736, EC 2.1.1.163). Catalysed by demethylmenaquinone methyltransferase / 2-methoxy-6-polyprenyl-1,4-benzoquinol methylase: QSU92_04345.

[Lysine biosynthesis, DAP aminotransferase pathway, aspartate => lysine (module M00527, partly present)]
(1) L-Aspartate <=> 4-Phospho-L-aspartate. Reaction R00480 (QSU92_03290), as in step 1 of module M00018.
(2) 4-Phospho-L-aspartate <=> L-Aspartate 4-semialdehyde. Reaction R02291 (QSU92_03270), as in step 2 of module M00018.
(3) L-Aspartate 4-semialdehyde <=> (2S,4S)-4-Hydroxy-2,3,4,5-tetrahydrodipicolinate. L-Aspartate 4-semialdehyde + Pyruvate <=> (2S,4S)-4-Hydroxy-2,3,4,5-tetrahydrodipicolinate + H2O (R10147, EC 4.3.3.7). Catalysed by 4-hydroxy-tetrahydrodipicolinate synthase: QSU92_03895, QSU92_04050, QSU92_07410, dapA (QSU92_15275).
(4) (2S,4S)-4-Hydroxy-2,3,4,5-tetrahydrodipicolinate <=> 2,3,4,5-Tetrahydrodipicolinate. 2,3,4,5-Tetrahydrodipicolinate + NAD+ + H2O <=> (2S,4S)-4-Hydroxy-2,3,4,5-tetrahydrodipicolinate + NADH + H+ (R04198, EC 1.17.1.8). Catalysed by 4-hydroxy-tetrahydrodipicolinate reductase: dapB (QSU92_15230). Alternatively: 2,3,4,5-Tetrahydrodipicolinate + NADP+ + H2O <=> (2S,4S)-4-Hydroxy-2,3,4,5-tetrahydrodipicolinate + NADPH + H+ (R04199, EC 1.17.1.8). Catalysed by 4-hydroxy-tetrahydrodipicolinate reductase: dapB.
(5) 2,3,4,5-Tetrahydrodipicolinate <=> LL-2,6-Diaminoheptanedioate. Reaction R07613. No gene is listed for this step.
(6) LL-2,6-Diaminoheptanedioate <=> meso-2,6-Diaminoheptanedioate (R02735, EC 5.1.1.7). Catalysed by diaminopimelate epimerase: dapF (QSU92_15340).
(7) meso-2,6-Diaminoheptanedioate <=> L-Lysine. meso-2,6-Diaminoheptanedioate <=> L-Lysine + CO2 (R00451, EC 4.1.1.20). Catalysed by diaminopimelate decarboxylase: lysA (QSU92_14765).

[Shikimate pathway, phosphoenolpyruvate + erythrose-4P => chorismate (module M00022, partly present)]
(1) Phosphoenolpyruvate + D-Erythrose 4-phosphate <=> 2-Dehydro-3-deoxy-D-arabino-heptonate 7-phosphate. Phosphoenolpyruvate + D-Erythrose 4-phosphate + H2O <=> 2-Dehydro-3-deoxy-D-arabino-heptonate 7-phosphate + Orthophosphate (R01826, EC 2.5.1.54). Catalysed by 3-deoxy-7-phosphoheptulonate synthase: QSU92_15805.
(2) 2-Dehydro-3-deoxy-D-arabino-heptonate 7-phosphate <=> 3-Dehydroquinate. 2-Dehydro-3-deoxy-D-arabino-heptonate 7-phosphate <=> 3-Dehydroquinate + Orthophosphate (R03083, EC 4.2.3.4). Catalysed by 3-dehydroquinate synthase: aroB (QSU92_16915).
(3) 3-Dehydroquinate <=> 3-Dehydroshikimate. 3-Dehydroquinate <=> 3-Dehydroshikimate + H2O (R03084, EC 4.2.1.10). Catalysed by 3-dehydroquinate dehydratase II: aroQ (QSU92_16925).
(4) 3-Dehydroshikimate <=> Shikimate. Reaction R02413. No gene is listed for this step.
(5) Shikimate <=> Shikimate 3-phosphate. ATP + Shikimate <=> ADP + Shikimate 3-phosphate (R02412, EC 2.7.1.71). Catalysed by shikimate kinase: QSU92_16910.
(6) Shikimate 3-phosphate <=> 5-O-(1-Carboxyvinyl)-3-phosphoshikimate. Phosphoenolpyruvate + Shikimate 3-phosphate <=> Orthophosphate + 5-O-(1-Carboxyvinyl)-3-phosphoshikimate (R03460, EC 2.5.1.19). Catalysed by 3-phosphoshikimate 1-carboxyvinyltransferase: aroA (QSU92_14530).
(7) 5-O-(1-Carboxyvinyl)-3-phosphoshikimate <=> Chorismate. 5-O-(1-Carboxyvinyl)-3-phosphoshikimate <=> Chorismate + Orthophosphate (R01714, EC 4.2.3.5). Catalysed by chorismate synthase: aroC (QSU92_16905).

[Tryptophan biosynthesis, chorismate => tryptophan (module M00023, partly present)]
(1) Chorismate <=> Anthranilate. Reaction R00985 or R00986. No gene is listed for this step.
(2) Anthranilate <=> N-(5-Phospho-D-ribosyl)anthranilate. N-(5-Phospho-D-ribosyl)anthranilate + Diphosphate <=> Anthranilate + 5-Phospho-alpha-D-ribose 1-diphosphate (R01073, EC 2.4.2.18). Catalysed by anthranilate phosphoribosyltransferase: trpD (QSU92_16020).
(3) N-(5-Phospho-D-ribosyl)anthranilate <=> 1-(2-Carboxyphenylamino)-1-deoxy-D-ribulose 5-phosphate (R03509, EC 5.3.1.24). Catalysed by phosphoribosyl isomerase A: priA.
(4) 1-(2-Carboxyphenylamino)-1-deoxy-D-ribulose 5-phosphate <=> Indoleglycerol phosphate. 1-(2-Carboxyphenylamino)-1-deoxy-D-ribulose 5-phosphate <=> Indoleglycerol phosphate + CO2 + H2O (R03508, EC 4.1.1.48). Catalysed by indole-3-glycerol phosphate synthase: trpC (QSU92_17090).
(5) Indoleglycerol phosphate <=> L-Tryptophan. L-Serine + Indoleglycerol phosphate <=> L-Tryptophan + D-Glyceraldehyde 3-phosphate + H2O (R02722, EC 4.2.1.20). Catalysed by tryptophan synthase alpha chain: trpA (QSU92_17100); tryptophan synthase beta chain: trpB (QSU92_17095).

[Glyoxylate cycle (module M00012, partly present)]
(1) Acetyl-CoA + Oxaloacetate <=> Citrate. Citrate + CoA <=> Acetyl-CoA + H2O + Oxaloacetate (R00351, EC 2.3.3.1, 2.3.3.5). Catalysed by citrate synthase: QSU92_01620; 2-methylcitrate synthase: QSU92_06360.
(2) Citrate <=> cis-Aconitate. Reaction R01325. No gene is listed for this step.
(3) cis-Aconitate <=> Isocitrate. Reaction R01900. No gene is listed for this step.
(4) Isocitrate <=> Glyoxylate. Isocitrate <=> Succinate + Glyoxylate (R00479, EC 4.1.3.1). Catalysed by isocitrate/methylisocitrate lyase: aceA (QSU92_04140).
(5) Acetyl-CoA + Glyoxylate <=> (S)-Malate. (S)-Malate + CoA <=> Acetyl-CoA + H2O + Glyoxylate (R00472, EC 2.3.3.9). Catalysed by malate synthase: aceB (QSU92_04145).
(6) (S)-Malate <=> Oxaloacetate. (S)-Malate + NAD+ <=> Oxaloacetate + NADH + H+ (R00342, EC 1.1.1.37). Catalysed by malate dehydrogenase: QSU92_08200.

[Pantothenate biosynthesis, valine/L-aspartate => pantothenate (module M00119, partly present)]
(1) L-Valine <=> 3-Methyl-2-oxobutanoic acid. Reaction R01214 (QSU92_00855), as in step 5 of module M00019.
(2) 3-Methyl-2-oxobutanoic acid <=> 2-Dehydropantoate. Reaction R01226. No gene is listed for this step.
(3) 2-Dehydropantoate <=> (R)-Pantoate. (R)-Pantoate + NADP+ <=> 2-Dehydropantoate + NADPH + H+ (R02472, EC 1.1.1.169). Catalysed by 2-dehydropantoate 2-reductase: QSU92_02950.
(4) New starting compound: L-Aspartate <=> beta-Alanine. L-Aspartate <=> beta-Alanine + CO2 (R00489, EC 4.1.1.15). Catalysed by glutamate decarboxylase: QSU92_09535.
(5) (R)-Pantoate + beta-Alanine <=> Pantothenate. ATP + (R)-Pantoate + beta-Alanine <=> AMP + Diphosphate + Pantothenate (R02473, EC 6.3.2.1). Catalysed by pantoate--beta-alanine ligase: panC (QSU92_07935).

[Trehalose biosynthesis, D-glucose-1P => trehalose (module M00565, partly present)]
(1) D-Glucose 1-phosphate <=> ADP-glucose. Reaction R00948. No gene is listed for this step.
(2) ADP-glucose <=> Amylose. Reaction R02421. No gene is listed for this step.
(3) Amylose <=> Starch (R02110, EC 2.4.1.18). Catalysed by 1,4-alpha-glucan branching enzyme: glgB (QSU92_00500).
(4) Starch <=> Maltodextrin. Starch + n H2O <=> (n+1) Maltodextrin (R11261, EC 3.2.1.68). Catalysed by isoamylase: glgX (QSU92_00490), glgX (QSU92_00630).
(5) Maltodextrin <=> 1-alpha-D-[(1->4)-alpha-D-Glucosyl](n-1)-alpha-D-glucopyranoside (R01824, EC 5.4.99.15). Catalysed by (1->4)-alpha-D-glucan 1-alpha-D-glucosylmutase: treY (QSU92_00625).
(6) 1-alpha-D-[(1->4)-alpha-D-Glucosyl](n-1)-alpha-D-glucopyranoside <=> alpha,alpha-Trehalose. 1-alpha-D-[(1->4)-alpha-D-Glucosyl](n-1)-alpha-D-glucopyranoside + H2O <=> alpha,alpha-Trehalose + Maltodextrin (R11256, EC 3.2.1.141). Catalysed by maltooligosyltrehalose trehalohydrolase: treZ (QSU92_00620).

[Phenylalanine biosynthesis, chorismate => phenylpyruvate => phenylalanine (module M00024, partly present)]
(1) Chorismate <=> Prephenate (R01715, EC 5.4.99.5). Catalysed by chorismate mutase: QSU92_09040; chorismate mutase: aroQ (QSU92_00950).
(2) Prephenate <=> Phenylpyruvate. Prephenate <=> Phenylpyruvate + H2O + CO2 (R01373, EC 4.2.1.51). Catalysed by prephenate dehydratase: pheA (QSU92_05690).
(3) Phenylpyruvate <=> L-Phenylalanine. L-Phenylalanine + 2-Oxoglutarate <=> Phenylpyruvate + L-Glutamate (R00694, EC 2.6.1.1, 2.6.1.9). Catalysed by aspartate aminotransferase: QSU92_04005, QSU92_04150; histidinol-phosphate aminotransferase: QSU92_09805, QSU92_15370.

[Further reactions]
* OPC8-CoA <=> trans-2-Enoyl-OPC8-CoA. OPC8-CoA + FAD <=> trans-2-Enoyl-OPC8-CoA + FADH2 (R07888, EC 1.3.3.6). Catalysed by acyl-CoA oxidase: QSU92_08230.
* 3-Oxo-OPC8-CoA <=> OPC6-CoA. OPC6-CoA + Acetyl-CoA <=> CoA + 3-Oxo-OPC8-CoA (R07891, EC 2.3.1.16). Catalysed by acetyl-CoA acyltransferase: QSU92_06350, QSU92_16670.
* OPC6-CoA <=> trans-2-Enoyl-OPC6-CoA. OPC6-CoA + FAD <=> trans-2-Enoyl-OPC6-CoA + FADH2 (R07892, EC 1.3.3.6). Catalysed by acyl-CoA oxidase: QSU92_08230.
* 3-Oxo-OPC6-CoA <=> OPC4-CoA. OPC4-CoA + Acetyl-CoA <=> CoA + 3-Oxo-OPC6-CoA (R07895, EC 2.3.1.16). Catalysed by acetyl-CoA acyltransferase: QSU92_06350, QSU92_16670.
* OPC4-CoA <=> trans-2-Enoyl-OPC4-CoA. OPC4-CoA + FAD <=> trans-2-Enoyl-OPC4-CoA + FADH2 (R07896, EC 1.3.3.6). Catalysed by acyl-CoA oxidase: QSU92_08230.
* 3-Oxo-OPC4-CoA <=> (+)-7-Isojasmonic acid CoA. (+)-7-Isojasmonic acid CoA + Acetyl-CoA <=> CoA + 3-Oxo-OPC4-CoA (R07899, EC 2.3.1.16). Catalysed by acetyl-CoA acyltransferase: QSU92_06350, QSU92_16670.
* 15-cis-Phytoene <=> all-trans-Phytofluene. 15-cis-Phytoene + Acceptor <=> all-trans-Phytofluene + Reduced acceptor (R09692, EC 1.3.99.28, 1.3.99.29, 1.3.99.31). Catalysed by phytoene desaturase: crtI (QSU92_10265).
* all-trans-Phytofluene <=> all-trans-zeta-Carotene. all-trans-Phytofluene + Acceptor <=> all-trans-zeta-Carotene + Reduced acceptor (R04787, EC 1.3.99.28, 1.3.99.29, 1.3.99.31). Catalysed by phytoene desaturase: crtI.
* all-trans-zeta-Carotene <=> all-trans-Neurosporene. all-trans-zeta-Carotene + Reduced acceptor + Oxygen <=> all-trans-Neurosporene + 2 H2O + Acceptor (R04798, EC 1.3.99.26, 1.3.99.28, 1.3.99.31). Catalysed by phytoene desaturase: crtI.
* all-trans-Neurosporene <=> Lycopene. all-trans-Neurosporene + Reduced acceptor + Oxygen <=> Lycopene + Acceptor + 2 H2O (R04800, EC 1.3.99.26, 1.3.99.31). Catalysed by phytoene desaturase: crtI.
* Acetyl-CoA <=> Acetoacetyl-CoA. 2 Acetyl-CoA <=> CoA + Acetoacetyl-CoA (R00238, EC 2.3.1.16, 2.3.1.9). Catalysed by acetyl-CoA C-acetyltransferase: QSU92_00930; acetyl-CoA acyltransferase: QSU92_06350, QSU92_16670.
* Chorismate <=> 2-Amino-2-deoxyisochorismate. 2-Amino-2-deoxyisochorismate + L-Glutamate <=> Chorismate + L-Glutamine (R08956, EC 2.6.1.86). Catalysed by 2-amino-4-deoxychorismate synthase: QSU92_14975.
* 2-Phosphoglycolate <=> Glycolate. 2-Phosphoglycolate + H2O <=> Glycolate + Orthophosphate (R01334, EC 3.1.3.18). Catalysed by phosphoglycolate phosphatase: QSU92_09130.
* Glycolate + Oxygen <=> Glyoxylate + Hydrogen peroxide (R00475, EC 1.1.3.15). Catalysed by glycolate dehydrogenase FAD-linked subunit: QSU92_13755.
* Glycine <=> L-Serine. 5,10-Methylenetetrahydrofolate + Glycine + H2O <=> Tetrahydrofolate + L-Serine (R00945, EC 2.1.2.1). Catalysed by glycine hydroxymethyltransferase: glyA (QSU92_13770).
* Hydroxypyruvate <=> D-Glycerate. D-Glycerate + NAD+ <=> Hydroxypyruvate + NADH + H+ (R01388, EC 1.1.1.26). Catalysed by glyoxylate reductase: QSU92_07335.
* Glycine <=> Ammonia. Glycine + Tetrahydrofolate + NAD+ <=> 5,10-Methylenetetrahydrofolate + Ammonia + CO2 + NADH + H+ (R01221, EC 1.4.1.27). Catalysed by glycine cleavage system P protein (glycine dehydrogenase): gcvP (QSU92_01695); glycine cleavage system P protein (glycine dehydrogenase) subunit 1: gcvPA (QSU92_03860); glycine cleavage system P protein (glycine dehydrogenase) subunit 2: gcvPB (QSU92_03855); dihydrolipoyl dehydrogenase: lpdA (QSU92_15735), lpdA (QSU92_17240); glycine cleavage system T protein (aminomethyltransferase): QSU92_01705; glycine cleavage system H protein: gcvH (QSU92_01700).
* GTP <=> 2,5-Diamino-6-(5-phospho-D-ribosylamino)pyrimidin-4(3H)-one. GTP + 4 H2O <=> Formate + 2,5-Diamino-6-(5-phospho-D-ribosylamino)pyrimidin-4(3H)-one + 2 Orthophosphate (R00425, EC 3.5.4.25). Catalysed by 3,4-dihydroxy 2-butanone 4-phosphate synthase / GTP cyclohydrolase II: ribA (QSU92_13885).
* 2,5-Diamino-6-(5-phospho-D-ribosylamino)pyrimidin-4(3H)-one <=> 5-Amino-6-(5'-phosphoribosylamino)uracil. 2,5-Diamino-6-(5-phospho-D-ribosylamino)pyrimidin-4(3H)-one + H2O <=> 5-Amino-6-(5'-phosphoribosylamino)uracil + Ammonia (R03459, EC 3.5.4.26). Catalysed by diaminohydroxyphosphoribosylaminopyrimidine deaminase / 5-amino-6-(5-phosphoribosylamino)uracil reductase: ribD (QSU92_13895).
* 5-Amino-6-(5'-phosphoribosylamino)uracil <=> 5-Amino-6-(5'-phospho-D-ribitylamino)uracil. 5-Amino-6-(5'-phospho-D-ribitylamino)uracil + NADP+ <=> 5-Amino-6-(5'-phosphoribosylamino)uracil + NADPH + H+ (R03458, EC 1.1.1.193). Catalysed by diaminohydroxyphosphoribosylaminopyrimidine deaminase / 5-amino-6-(5-phosphoribosylamino)uracil reductase: ribD.
* D-Ribulose 5-phosphate <=> L-3,4-Dihydroxybutan-2-one 4-phosphate. D-Ribulose 5-phosphate <=> L-3,4-Dihydroxybutan-2-one 4-phosphate + Formate (R07281, EC 4.1.99.12). Catalysed by 3,4-dihydroxy 2-butanone 4-phosphate synthase / GTP cyclohydrolase II: ribA.
* 6,7-Dimethyl-8-(D-ribityl)lumazine <=> Riboflavin. 2 6,7-Dimethyl-8-(D-ribityl)lumazine <=> Riboflavin + 5-Amino-6-(1-D-ribitylamino)uracil (R00066, EC 2.5.1.9). Catalysed by riboflavin synthase: QSU92_13890.
* 2-Methoxy-6-all-trans-polyprenyl-1,4-benzoquinol <=> 5-Methoxy-2-methyl-3-(all-trans-polyprenyl)benzene-1,4-diol. S-Adenosyl-L-methionine + 2-Methoxy-6-all-trans-polyprenyl-1,4-benzoquinol <=> S-Adenosyl-L-homocysteine + 5-Methoxy-2-methyl-3-(all-trans-polyprenyl)benzene-1,4-diol (R09737, EC 2.1.1.201). Catalysed by demethylmenaquinone methyltransferase / 2-methoxy-6-polyprenyl-1,4-benzoquinol methylase: QSU92_04345.
* D-Fructose 6-phosphate <=> D-Mannose 6-phosphate. D-Mannose 6-phosphate <=> D-Fructose 6-phosphate (R00772, EC 5.3.1.8). Catalysed by mannose-6-phosphate isomerase: manA (QSU92_14345).
* D-Mannose 6-phosphate <=> D-Mannose 1-phosphate (R01818, EC 5.4.2.8). Catalysed by phosphomannomutase: QSU92_14060.
* D-Mannose 1-phosphate <=> GDP-mannose. GTP + D-Mannose 1-phosphate <=> Diphosphate + GDP-mannose (R00885, EC 2.7.7.13). Catalysed by mannose-1-phosphate guanylyltransferase: QSU92_13970.
* Anthraniloyl-CoA <=> 2-Methylquinolin-4-ol. Anthraniloyl-CoA + 2 Malonyl-CoA <=> 2-Methylquinolin-4-ol + 3 CO2 + 3 CoA (R12049, EC 2.3.1.-). Catalysed by acyl carrier protein: QSU92_17360.
* Indoleglycerol phosphate <=> Indole. Indoleglycerol phosphate <=> Indole + D-Glyceraldehyde 3-phosphate (R02340, EC 4.2.1.20). Catalysed by tryptophan synthase alpha chain: trpA; tryptophan synthase beta chain: trpB.
* L-Methionine <=> S-Adenosyl-L-methionine. Orthophosphate + Diphosphate + S-Adenosyl-L-methionine <=> ATP + L-Methionine + H2O (R00177, EC 2.5.1.6). Catalysed by S-adenosylmethionine synthetase: metK (QSU92_17030).
* L-Arogenate <=> L-Phenylalanine. L-Arogenate <=> L-Phenylalanine + H2O + CO2 (R00691, EC 4.2.1.51). Catalysed by prephenate dehydratase: pheA.
* trans,trans-Farnesyl diphosphate <=> di-trans,poly-cis-Undecaprenyl diphosphate. trans,trans-Farnesyl diphosphate + 8 Isopentenyl diphosphate <=> di-trans,poly-cis-Undecaprenyl diphosphate + 8 Diphosphate (R06447, EC 2.5.1.31). Catalysed by undecaprenyl diphosphate synthase: QSU92_17440.
* Acyl-carrier protein + Malonyl-CoA <=> Malonyl-[acyl-carrier protein]. Malonyl-CoA + Acyl-carrier protein <=> CoA + Malonyl-[acyl-carrier protein] (R01626, EC 2.3.1.39). Catalysed by [acyl-carrier-protein] S-malonyltransferase: QSU92_17350.
* Acetyl-CoA <=> Malonyl-CoA. ATP + Acetyl-CoA + HCO3- <=> ADP + Orthophosphate + Malonyl-CoA (R00742, EC 6.4.1.2). Catalysed by acetyl-CoA/propionyl-CoA/long-chain acyl-CoA carboxylase, biotin carboxylase, biotin carboxyl carrier protein: QSU92_14080.
* Acetaldehyde <=> Acetate. Acetaldehyde + NAD+ + H2O <=> Acetate + NADH + H+ (R00710, EC 1.2.1.3). Catalysed by aldehyde dehydrogenase (NAD+): QSU92_07520.
* Acetate <=> Acetyl-CoA. ATP + Acetate + CoA <=> AMP + Diphosphate + Acetyl-CoA (R00235, EC 6.2.1.1). Catalysed by acetyl-CoA synthetase: acs (QSU92_03210), acs (QSU92_17010).
* Propanoyl-CoA + Acetyl-CoA <=> 2-Methylacetoacetyl-CoA. Propanoyl-CoA + Acetyl-CoA <=> CoA + 2-Methylacetoacetyl-CoA (R00927, EC 2.3.1.16). Catalysed by acetyl-CoA acyltransferase: QSU92_06350, QSU92_16670.
